# Cardiolipin Biosynthesis CL(22:6(4Z,7Z,10Z,13Z,16Z,19Z)/22:6(4Z,7Z,10Z,13Z,16Z,19Z)/18:2(9Z,12Z)/18:2(9Z,12Z)) (SMP0030232, PW031110)

Organism: Homo sapiens
Category: Metabolic

## Description
Cardiolipin (CL) is an important component of the inner mitochondrial membrane where it constitutes about 20% of the total lipid composition. It is essential for the optimal function of numerous enzymes that are involved in mitochondrial energy metabolism. (Wikipedia) Cardiolipin biosynthesis occurs mainly in the mitochondria, but there also exists an alternative synthesis route for CDP-diacylglycerol that takes place in the endoplasmic reticulum. This second route may supplement this pathway. All membrane-localized enzymes are coloured dark green in the image. First, dihydroxyacetone phosphate (or glycerone phosphate) from glycolysis is used by the cytosolic enzyme glycerol-3-phosphate dehydrogenase [NAD(+)] to synthesize sn-glycerol 3-phosphate. Second, the mitochondrial outer membrane enzyme glycerol-3-phosphate acyltransferase esterifies an acyl-group to the sn-1 position of sn-glycerol 3-phosphate to form 1-acyl-sn-glycerol 3-phosphate (lysophosphatidic acid or LPA). Third, the enzyme 1-acyl-sn-glycerol-3-phosphate acyltransferase converts LPA into phosphatidic acid (PA or 1,2-diacyl-sn-glycerol 3-phosphate) by esterifying an acyl-group to the sn-2 position of the glycerol backbone. PA is then transferred to the inner mitochondrial membrane to continue cardiolipin synthesis. Fourth, magnesium-dependent phosphatidate cytidylyltransferase catalyzes the conversion of PA into CDP-diacylglycerol. Fifth, CDP-diacylglycerol--glycerol-3-phosphate 3-phosphatidyltransferase synthesizes phosphatidylglycerophosphate (PGP). Sixth, phosphatidylglycerophosphatase and protein-tyrosine phosphatase dephosphorylates PGP to form phosphatidylglycerol (PG). Last, cardiolipin synthase catalyzes the synthesis of cardiolipin by transferring a phosphatidyl group from a second CDP-diacylglycerol to PG. It requires a divalent metal cation cofactor.

## Proteins
Phosphatidate cytidylyltransferase 2 (CDS2, O95674); Cardiolipin synthase (CRLS1, Q9UJA2); CDP-diacylglycerol--glycerol-3-phosphate 3-phosphatidyltransferase, mitochondrial (PGS1, Q32NB8); Glycerol-3-phosphate acyltransferase 1, mitochondrial (GPAM, Q9HCL2); Glycerol-3-phosphate dehydrogenase [NAD(+)], cytoplasmic (GPD1, P21695); Phosphatidylglycerophosphatase and protein-tyrosine phosphatase 1 (PTPMT1, Q8WUK0); 1-acyl-sn-glycerol-3-phosphate acyltransferase epsilon (AGPAT5, Q9NUQ2)

## Metabolites
CDP-DG(18:2(9Z,12Z)/18:2(9Z,12Z)); CDP-DG(22:6(4Z,7Z,10Z,13Z,16Z,19Z)/22:6(4Z,7Z,10Z,13Z,16Z,19Z)); CL(22:6(4Z,7Z,10Z,13Z,16Z,19Z)/22:6(4Z,7Z,10Z,13Z,16Z,19Z)/18:2(9Z,12Z)/18:2(9Z,12Z)); Coenzyme A; Cytidine monophosphate; Cytidine triphosphate; Dihydroxyacetone phosphate; Docosahexaenoyl-CoA; Glycerol 3-phosphate; Hydrogen Ion; LPA(22:6(4Z,7Z,10Z,13Z,16Z,19Z)/0:0); NAD; NADH; PA(22:6(4Z,7Z,10Z,13Z,16Z,19Z)/22:6(4Z,7Z,10Z,13Z,16Z,19Z)); PG(22:6(4Z,7Z,10Z,13Z,16Z,19Z)/22:6(4Z,7Z,10Z,13Z,16Z,19Z)); PGP(22:6(4Z,7Z,10Z,13Z,16Z,19Z)/22:6(4Z,7Z,10Z,13Z,16Z,19Z)); Phosphate; Pyrophosphate; Water

## Reactions
1. NADH + Dihydroxyacetone phosphate + Hydrogen Ion => NAD + Glycerol 3-phosphate; catalyst: Glycerol-3-phosphate dehydrogenase [NAD(+)], cytoplasmic (GPD1)
2. Docosahexaenoyl-CoA + Glycerol 3-phosphate => Coenzyme A + LPA(22:6(4Z,7Z,10Z,13Z,16Z,19Z)/0:0); catalyst: Glycerol-3-phosphate acyltransferase 1, mitochondrial (GPAM)
3. Docosahexaenoyl-CoA + LPA(22:6(4Z,7Z,10Z,13Z,16Z,19Z)/0:0) => Coenzyme A + PA(22:6(4Z,7Z,10Z,13Z,16Z,19Z)/22:6(4Z,7Z,10Z,13Z,16Z,19Z)); catalyst: 1-acyl-sn-glycerol-3-phosphate acyltransferase epsilon (AGPAT5)
4. Cytidine triphosphate + PA(22:6(4Z,7Z,10Z,13Z,16Z,19Z)/22:6(4Z,7Z,10Z,13Z,16Z,19Z)) => Pyrophosphate + CDP-DG(22:6(4Z,7Z,10Z,13Z,16Z,19Z)/22:6(4Z,7Z,10Z,13Z,16Z,19Z)); catalyst: Phosphatidate cytidylyltransferase 2 (CDS2); EC 2.7.7.41
5. Glycerol 3-phosphate + CDP-DG(22:6(4Z,7Z,10Z,13Z,16Z,19Z)/22:6(4Z,7Z,10Z,13Z,16Z,19Z)) => Cytidine monophosphate + PGP(22:6(4Z,7Z,10Z,13Z,16Z,19Z)/22:6(4Z,7Z,10Z,13Z,16Z,19Z)); catalyst: CDP-diacylglycerol--glycerol-3-phosphate 3-phosphatidyltransferase, mitochondrial (PGS1); EC 2.7.8.5
6. Water + PGP(22:6(4Z,7Z,10Z,13Z,16Z,19Z)/22:6(4Z,7Z,10Z,13Z,16Z,19Z)) => PG(22:6(4Z,7Z,10Z,13Z,16Z,19Z)/22:6(4Z,7Z,10Z,13Z,16Z,19Z)) + Phosphate; catalyst: Phosphatidylglycerophosphatase and protein-tyrosine phosphatase 1 (PTPMT1)
7. CDP-DG(18:2(9Z,12Z)/18:2(9Z,12Z)) + PG(22:6(4Z,7Z,10Z,13Z,16Z,19Z)/22:6(4Z,7Z,10Z,13Z,16Z,19Z)) => Cytidine monophosphate + CL(22:6(4Z,7Z,10Z,13Z,16Z,19Z)/22:6(4Z,7Z,10Z,13Z,16Z,19Z)/18:2(9Z,12Z)/18:2(9Z,12Z)); catalyst: Cardiolipin synthase (CRLS1)

## Linked pathways
Glycolysis via Dihydroxyacetone phosphate

## References
PMID 16678169, PMID 21173190, PMID 22409430, PMID 18238778, PMID 16460752, PMID 24549054, PMID 7772607, PMID 14702039, PMID 17974005